One subsystem of Path2Models BMID000000141390, a genome-scale metabolic model of Shigella boydii serotype 4 (strain Sb227): 28 reactions and 69 genes.
The model assigns no subsystems; reactions are grouped by the KEGG pathway of their KEGG reaction, so a group may be only a fragment of its pathway. Arrows are two-way because the pipeline did not curate directions.

1. Succinate:CoA ligase (ADP-forming), EC 6.2.1.4, 6.2.1.5
   ADP + phosphate + succinyl-CoA(5-) <-> CoA + succinate(2-) + ATP  (intracellular)
   Genes: SBO_0586 or SBO_0587

2. Succinate:(acceptor) oxidoreductase, EC 1.3.5.1, 1.3.99.1
   H(+) + succinate(2-) + FAD <-> H(+) + FADH2 + fumarate(2-)  (intracellular)
   Genes: SBO_0579 or SBO_0580 or SBO_0581 or SBO_0582 or SBO_4302 or SBO_4303 or SBO_4304 or SBO_4305

3. (S)-malate hydro-lyase (fumarate-forming), EC 4.2.1.2
   H2O + fumarate(2-) <-> (S)-malate  (intracellular)
   Genes: SBO_1524 or SBO_1525 or SBO_4326 or MetaCyc_GJFL_1521_MONOMER or MetaCyc_GJFL_4323_MONOMER or MetaCyc_GJFL_1522_MONOMER

4. (S)-malate:NAD+ oxidoreductase, EC 1.1.1.299, 1.1.1.37, 1.1.1.38
   H(+) + NADH(2-) + oxaloacetate <-> NAD(+) + (S)-malate  (intracellular)
   Genes: SBO_3153 or MetaCyc_GJFL_3150_MONOMER

5. succinyl-CoA:malate CoA-transferase, EC 2.8.3.-
   succinyl-CoA(5-) + (S)-malate <-> (S)-malyl-CoA + succinate(2-)  (intracellular)
   Genes: SBO_0586 or SBO_0587

6. (3S)-3-carboxy-3-hydroxypropanoyl-CoA glyoxylate-lyase (acetyl-CoA-forming), EC 4.1.3.24
   acetyl-CoA(4-) + glyoxylate <-> (S)-malyl-CoA  (intracellular)

7. (S)-3-Hydroxybutanoyl-CoA:NAD+ oxidoreductase, EC 1.1.1.157, 1.1.1.211, 1.1.1.35
   H(+) + NADH(2-) + acetoacetyl-CoA(4-) <-> (S)-3-hydroxybutanoyl-CoA(4-) + NAD(+)  (intracellular)
   Genes: SBO_2379

8. (S)-3-Hydroxybutanoyl-CoA hydro-lyase, EC 4.2.1.-, 4.2.1.116, 4.2.1.17, 4.2.1.55
   H2O + crotonoyl-CoA(4-) <-> (S)-3-hydroxybutanoyl-CoA(4-)  (intracellular)
   Genes: SBO_2379

9. 5-methyltetrahydrofolate:NAD+ oxidoreductase, EC 1.5.1.20
   H(+) + NADH(2-) + (6R)-5,10-methylenetetrahydrofolate <-> 5-methyltetrahydrofolate(2-) + NAD(+)  (intracellular)
   Genes: SBO_3961 or MetaCyc_GJFL_3958_MONOMER

10. isocitrate hydro-lyase (cis-aconitate-forming), EC 4.2.1.3
   H2O + cis-aconitate(3-) <-> isocitrate(3-)  (intracellular)
   Genes: SBO_0107 or SBO_0658

11. Isocitrate:NADP+ oxidoreductase (decarboxylating), EC 1.1.1.42
   CO(2) + 2-oxoglutarate + NADPH <-> NADP(+) + isocitrate(3-)  (intracellular)
   Genes: SBO_1903

12. 3-hydroxypropionate:NADP+ oxidoreductase, EC 1.1.1.-, 1.1.1.298
   H(+) + 3-oxopropanoate + NADPH <-> NADP(+) + 3-hydroxypropanoate  (intracellular)
   Genes: SBO_1613

13. 5,10-methylenetetrahydrofolate:NADP+ oxidoreductase, EC 1.5.1.5
   (6R)-5,10-methylenetetrahydrofolate + NADP(+) <-> (6R)-5,10-methenyltetrahydrofolate + NADPH  (intracellular)
   Genes: SBO_0414 or MetaCyc_GJFL_413_MONOMER

14. 5,10-Methenyltetrahydrofolate 5-hydrolase (decyclizing), EC 3.5.4.9, 6.3.4.3
   H2O + (6R)-5,10-methenyltetrahydrofolate <-> H(+) + 10-formyltetrahydrofolate(2-)  (intracellular)
   Genes: SBO_0414 or MetaCyc_GJFL_413_MONOMER

15. Formate:tetrahydrofolate ligase (ADP-forming), EC 3.5.4.9, 6.3.4.3
   ATP + formate + (6S)-5,6,7,8-tetrahydrofolate <-> 10-formyltetrahydrofolate(2-) + ADP + phosphate  (intracellular)
   Genes: SBO_1157 or SBO_2521 or SBO_4027 or MetaCyc_GJFL_413_MONOMER

16. formate:NADP+ oxidoreductase, EC 1.2.1.2, 1.2.1.43
   formate + NADP(+) <-> CO(2) + NADPH  (intracellular)
   Genes: SBO_1581 or SBO_1582 or SBO_1583 or SBO_3906 or SBO_3907 or SBO_3908

17. phosphate:oxaloacetate carboxy-lyase (adding phosphate;phosphoenolpyruvate-forming), EC 4.1.1.31
   H(+) + oxaloacetate + phosphate <-> CO(2) + H2O + phosphoenolpyruvate  (intracellular)
   Genes: SBO_3975 or SBO_3390

18. pyruvate:ferredoxin 2-oxidoreductase (CoA-acetylating), EC 1.2.7.-, 1.2.7.1
   H(+) + CO(2) + reduced ferredoxin + acetyl-CoA(4-) <-> CoA + oxidized ferredoxin + pyruvate  (intracellular)
   Genes: SBO_0103 or SBO_0104 or SBO_0105 or SBO_0713 or SBO_2189 or SBO_2979 or SBO_3970 or SBO_1688

19. 2-oxoglutarate:ferredoxin oxidoreductase (decarboxylating), EC 1.2.7.3
   2 H(+) + CO(2) + 2 reduced ferredoxin + succinyl-CoA(5-) <-> CoA + 2 oxidized ferredoxin + 2-oxoglutarate  (intracellular)
   Genes: SBO_0105 or SBO_0584 or SBO_0585

20. ATP:pyruvate,water phosphotransferase, EC 2.7.9.2
   H2O + pyruvate + ATP <-> 2 H(+) + AMP + phosphoenolpyruvate + phosphate  (intracellular)
   Genes: SBO_1427 or SBO_1162 or SBO_1454 or MetaCyc_GJFL_1424_MONOMER

21. citrate hydro-lyase (cis-aconitate-forming), EC 4.2.1.3, 4.2.1.4
   H2O + cis-aconitate(3-) <-> citrate  (intracellular)
   Genes: SBO_0107 or SBO_0658 or MetaCyc_GJFL_106_MONOMER

22. acetyl-CoA:oxaloacetate C-acetyltransferase [(pro-S)-carboxymethyl-forming, ADP-phosphorylating], EC 2.3.3.8, 4.1.3.6
   CoA + citrate + ATP <-> acetyl-CoA(4-) + oxaloacetate + ADP + phosphate  (intracellular)
   Genes: SBO_0578 or SBO_0480 or SBO_0481 or SBO_0482

23. Acetyl-CoA:acetyl-CoA C-acetyltransferase, EC 2.3.1.16, 2.3.1.9
   CoA + acetoacetyl-CoA(4-) <-> 2 acetyl-CoA(4-)  (intracellular)
   Genes: SBO_2736

24. acetyl-CoA:phosphate acetyltransferase, EC 2.3.1.8
   CoA + acetyl phosphate(2-) <-> acetyl-CoA(4-) + phosphate  (intracellular)
   Genes: SBO_2332 or SBO_2473 or MetaCyc_GJFL_2470_MONOMER or MetaCyc_GJFL_2329_MONOMER

25. Acetyl-CoA:carbon-dioxide ligase (ADP-forming), EC 6.4.1.2
   H(+) + malonyl-CoA(5-) + ADP + phosphate <-> acetyl-CoA(4-) + ATP + bicarbonate  (intracellular)
   Genes: SBO_0173 or SBO_2353 or SBO_3132 or SBO_3133

26. Acetate:CoA ligase (AMP-forming), EC 6.2.1.1
   diphosphate(3-) + AMP + acetyl-CoA(4-) <-> CoA + acetate + ATP  (intracellular)
   Genes: MetaCyc_GJFL_1280_MONOMER

27. ATP:acetate phosphotransferase, EC 2.7.2.1, 2.7.2.15
   acetyl phosphate(2-) + ADP <-> acetate + ATP  (intracellular)
   Genes: SBO_2331 or MetaCyc_GJFL_2328_MONOMER

28. 3-Hydroxypropionyl-CoA hydro-lyase, EC 4.2.1.116, 4.2.1.17
   H2O + acryloyl-CoA(4-) <-> 3-hydroxypropanoyl-CoA(4-)  (intracellular)
   Genes: SBO_2379

Genes: SBO_0586, SBO_0587, SBO_1524, SBO_1525, SBO_4326, MetaCyc_GJFL_1521_MONOMER, MetaCyc_GJFL_4323_MONOMER, MetaCyc_GJFL_1522_MONOMER, SBO_0107, SBO_0658, MetaCyc_GJFL_106_MONOMER, SBO_3153, MetaCyc_GJFL_3150_MONOMER, SBO_2379, SBO_2736, SBO_1613, SBO_2332, SBO_2473, MetaCyc_GJFL_2470_MONOMER, MetaCyc_GJFL_2329_MONOMER, SBO_2331, MetaCyc_GJFL_2328_MONOMER, SBO_1903, SBO_3975, SBO_3390, SBO_1427, SBO_1162, SBO_1454, MetaCyc_GJFL_1424_MONOMER, SBO_0173, SBO_2353, SBO_3132, SBO_3133, SBO_0579, SBO_0580, SBO_0581, SBO_0582, SBO_4302, SBO_4303, SBO_4304, SBO_4305, SBO_3961, MetaCyc_GJFL_3958_MONOMER, SBO_0414, MetaCyc_GJFL_413_MONOMER, SBO_1157, SBO_2521, SBO_4027, SBO_0103, SBO_0104, SBO_0105, SBO_0713, SBO_2189, SBO_2979, SBO_3970, SBO_1688, SBO_0578, SBO_0480, SBO_0481, SBO_0482, SBO_0584, SBO_0585, SBO_1581, SBO_1582, SBO_1583, SBO_3906, SBO_3907, SBO_3908, MetaCyc_GJFL_1280_MONOMER

Subsystem: Carbon fixation pathways in prokaryotes